AGORA2 Lactococcus lactis subsp lactis KF147: Glutathione metabolism
Organism: Lactococcus lactis subsp lactis KF147
4 reactions and 2 genes.
Reactions are grouped by the subsystem they have in other AGORA2 strains.

1. Alanyl Aminopeptidase (Cys-Gly), EC 3.4.11.1, 3.4.11.2, 3.4.11.23, 3.4.13.-, 3.4.13.18
   L-cysteinylglycine + H2O -> L-cysteine + Glycine  (cytoplasm)
   Genes: LLKF_RS03085 or LLKF_RS03660

2. Gamma-Glutamylcysteine Synthetase, EC 6.3.2.2
   ATP + L-cysteine + L-glutamate -> ADP + gamma-L-Glutamyl-L-cysteine + H+ + phosphate  (cytoplasm)

3. Glutathione Synthetase, EC 6.3.2.3
   ATP + gamma-L-Glutamyl-L-cysteine + Glycine -> ADP + Reduced glutathione + H+ + phosphate  (cytoplasm)

4. Gamma-glutamyltransferase, EC 2.3.2.2
   L-cysteinylglycine + L-glutamate -> Reduced glutathione + H2O  (cytoplasm)

Genes: LLKF_RS03085, LLKF_RS03660